One subsystem of 699036.5 (emmamglass/PATHGENN), a genome-scale metabolic model of Clostridioides difficile CF5: 5 reactions and 9 genes.
The model file names no subsystems; reactions are grouped by the subsystem or pathway that their identifiers have in BiGG, VMH, KEGG or MetaCyc, so a group may be only a fragment of its pathway.
The model names genes by KEGG entries, such as lagg:B0E33_10030. These are probably homologs, not this organism's own genes.

1. Acylamide aminohydrolase, EC 3.5.1.4
   Benzamide + H2O -> NH3 + Benzoate  (cytosol)
   Genes: lagg:B0E33_10030 or vei:Veis_0353 or fbt:D770_25305

2. Nitrile aminohydrolase, EC 3.5.5.1
   Cyanobenzene + 2 H2O <-> NH3 + Benzoate  (cytosol)
   Genes: lrs:PX52LOC_04805 or cdf:CD630_28420

3. 3-hydroxy-5-oxohexanoyl-CoA:acetate CoA-transferase, EC 2.8.3.-, 2.8.3.8
   3-Hydroxy-5-oxohexanoate + Acetyl-CoA <-> 3-Hydroxy-5-oxohexanoyl-CoA + Acetate  (cytosol)
   Genes: cdf:CD630_26780 or cdc:CD196_2518

4. vanillin:NAD oxidoreductase, EC 1.2.1.67
   Vanillin + H2O + NAD <-> Vanillate + NADH + 2 H+  (cytosol)
   Genes: phr:C6569_00880

5. 4-Hydroxybenzoate Carboxy-Lyase (Phenol-Forming), EC 4.1.1.61
   4-Hydroxybenzoate + H+ -> Phenol + CO2  (cytosol)
   Genes: din:Selin_2041

Subsystem: Aminobenzoate degradation